One subsystem of Lactobacillus salivarius strain KLW006 (Tjmoutinho/Lactobacillus), a genome-scale metabolic model of Ligilactobacillus salivarius: 3 reactions and 3 genes.
The model file names no subsystems; reactions are grouped by the subsystem or pathway that their identifiers have in BiGG, VMH, KEGG or MetaCyc, so a group may be only a fragment of its pathway.

1. alanine racemase, EC 5.1.1.1
   L-Alanine <-> D-Alanine  (cytosol)
   Genes: 1624__SBML_DOT`SBML_DOT__peg_._1788 or 1624__SBML_DOT`SBML_DOT__peg_._1976

2. D-Alanine:2-oxoglutarate aminotransferase, EC 2.6.1.21
   2-Oxoglutarate + D-Alanine <-> Pyruvate + D-Glutamate  (cytosol)
   Genes: 1624__SBML_DOT`SBML_DOT__peg_._516

3. D-AlanineD-Alanine ligase (ADP-forming), EC 6.3.2.4
   ATP + 2 D-Alanine -> ADP + Phosphate + H+ + Ala-Ala  (cytosol)

Subsystem: D-Alanine metabolism